Tyrosine metabolism in Clostridium saccharoperbutylacetonicum N1-4(HMT)
Subsystem of AGORA 1.03 Clostridium saccharoperbutylacetonicum N1-4(HMT), a genome-scale metabolic model of Clostridium saccharoperbutylacetonicum N1-4(HMT). It holds 6 reactions and 11 genes.

1. 3, 4-Dihydroxyphenylethyleneglycol:NAD+ Oxidoreductase (34DHOXPEGOX), EC 1.1.1.1
   3,4-Dihydroxymandelaldehyde + H+ + NADH <-> 3,4-Dihydroxyphenylethyleneglycol + NAD+  (cytosol)
   Genes: g.32397.CDS.4611 or g.32397.CDS.4356 or g.32397.CDS.2134 or g.32397.CDS.2476 or g.32397.CDS.1378 or g.32397.CDS.3418 or g.32397.CDS.401

2. Arogenate dehydrogenase (NAD+) (L_AROND)
   L-Arogenate + NAD+ <-> CO2 + NADH + L-tyrosine  (cytosol)
   Genes: 931276.4.peg.260

3. L tyrosine phenol lyase deaminating pyruvate forming (TYRL), EC 4.1.99.19
   H2O + L-tyrosine -> Ammonium + Phenol + pyruvate  (cytosol)
   Genes: unknown gene

4. Tyrosine Transaminase (TYRTA), EC 2.6.1.1, 2.6.1.5, 2.6.1.57
   2-Oxoglutarate + L-tyrosine <-> 3-(4-hydroxyphenyl)pyruvate + L-glutamate(1-)  (cytosol)
   Genes: 931276.5.peg.1498 or 931276.5.peg.3398

5. prephenate dehydrogenase (PPND), EC 1.3.1.12
   NAD+ + Prephenate -> 3-(4-hydroxyphenyl)pyruvate + CO2 + NADH  (cytosol)
   Genes: 931276.4.peg.260

6. PrephenateNADP+ oxidoreductase(decarboxylating) (PPND2), EC 1.3.1.13
   NADP+ + Prephenate -> 3-(4-hydroxyphenyl)pyruvate + CO2 + NADPH  (cytosol)
   Genes: g.32397.CDS.4959